One subsystem of KBase model GCF_000311765.1, a genome-scale metabolic model of Gluconobacter oxydans H24: 8 reactions and 9 genes.
The model file names no subsystems; reactions are grouped by the subsystem or pathway that their identifiers have in BiGG, VMH, KEGG or MetaCyc, so a group may be only a fragment of its pathway.

- 1-deoxy-D-xylulose5-phosphate + 3-Amino-2-oxopropyl phosphate -> 2 H2O + Phosphate + H+ + Pyridoxine phosphate in the cytosol. pyridoxine 5'-phosphate synthase (EC 2.6.99.2), encoded by B932_RS12925.
- O2 + Pyridoxine phosphate -> Pyridoxal phosphate + H2O2 in the cytosol. Pyridoxine 5-phosphate:oxygen oxidoreductase (deaminating) (EC 1.4.3.5), encoded by B932_RS16555.
- H2O + NAD + D-Erythrose4-phosphate -> NADH + 2 H+ + 4-Phosphoerythronate in the cytosol. D-erythrose 4-phosphate:NAD+ oxidoreductase (EC 1.2.1.72), encoded by B932_RS03075 and B932_RS07445.
- H2O + O2 + Pyridoxamine phosphate -> NH3 + Pyridoxal phosphate + H2O2 in the cytosol. Pyridoxamine-5'-phosphate:oxygen oxidoreductase (deaminating) (EC 1.4.3.5), encoded by B932_RS16555.
- NAD + 4-(Phosphonooxy)-threonine <-> NADH + H+ + 2-Amino-3-oxo-4-phosphonooxybutyrate in the cytosol. NAD-dependent threonine 4-phosphate dehydrogenase (EC 1.1.1.262), encoded by B932_RS15610 and B932_RS15605 and B932_RS12930.
- H2O + 4-(Phosphonooxy)-threonine -> Phosphate + 4-Hydroxy-L-threonine in the cytosol. O-Phospho-4-hydroxy-L-threonine phospho-lyase (adding water) (EC 4.2.3.1), encoded by B932_RS00580.
- 2-Oxoglutarate + 4-(Phosphonooxy)-threonine <-> L-Glutamate + 2-Oxo-3-hydroxy-4-phosphobutanoate in the cytosol. O-Phospho-4-hydroxy-L-threonine:2-oxoglutarate aminotransferase (EC 2.6.1.52), encoded by B932_RS07965.
- L-Glutamine + Glyceraldehyde3-phosphate + D-Ribulose5-phosphate -> 3 H2O + Phosphate + Pyridoxal phosphate + L-Glutamate + H+ in the cytosol. Pyridoxal 5-phosphate synthase, no gene assigned.

Genes: B932_RS12925, B932_RS03075, B932_RS07445, B932_RS16555, B932_RS15610, B932_RS15605, B932_RS12930, B932_RS00580, B932_RS07965

Subsystem: Vitamin B6 metabolism